Galactose metabolism in Phascolarctobacterium succinatutens
Subsystem of 626940.1115 (emmamglass/ProbioticsAndWomensHealth), a genome-scale metabolic model of Phascolarctobacterium succinatutens. It holds 3 reactions and 4 genes.
The model file names no subsystems; reactions are grouped by the subsystem or pathway that their identifiers have in BiGG, VMH, KEGG or MetaCyc, so a group may be only a fragment of its pathway.
Identifiers like pfac:PFJ30894_02339 are KEGG genes, often of other species, which seem to stand in for this genome's matching genes.

reaction | equation | compartment | EC | gene rule | PMID
rxn38829_c: 4-epimerase | UDP-glucose ⇌ UDP-galactose | cytosol | 5.1.3.2 | pfac:PFJ30894_02339 or sri:SELR_05960 | -
rxn33087_c: ATP:D-tagatose-6-phosphate 1-phosphotransferase | D-Tagatose 6-phosphate + ATP ⇌ D-Tagatose 1,6-biphosphate + ADP + H+ | cytosol | 2.7.1.11, 2.7.1.144, 2.7.1.56 | pfac:PFJ30894_01038 | -
rxn35560_c: Lactose galactohydrolase | beta-Lactose + H2O ⇌ beta D-Galactose + ALPHA-D-GLUCOSE | cytosol | 3.2.1.108 | vbh:CMV30_05015 | -

Genes: pfac:PFJ30894_02339, sri:SELR_05960, pfac:PFJ30894_01038, vbh:CMV30_05015